Others in Bacteroides nordii CL02T12C05
Subsystem of AGORA 1.03 Bacteroides nordii CL02T12C05, a genome-scale metabolic model of Bacteroides nordii CL02T12C05. It holds 3 reactions and 3 genes.

1. oxamate transcarbamoylase, EC 2.1.3.5
   Oxalureate + hydrogenphosphate => Carbamoyl phosphate + Oxamate  (cytosol)
   Genes: g.28918.CDS.368

2. NADPH protein-disulfide oxidoreductase
   Nicotinamide adenine dinucleotide phosphate + Protein dithiol <=> proton + Nicotinamide adenine dinucleotide phosphate - reduced + Protein disulfide  (cytosol)
   Genes: g.28918.CDS.1608

3. Peptide-methionine thioredoxin-disulfide S-oxidoreductase
   Water + Peptide-L-methionine + Oxidized thioredoxin <=> Peptide-L-methionine (R)-S-oxide + Reduced thioredoxin  (cytosol)
   Genes: g.28918.CDS.1171

Genes: g.28918.CDS.368, g.28918.CDS.1608, g.28918.CDS.1171